One subsystem of SRR9205972.asm1 (Gibbons-Lab/2021_microbiome_course_data), a genome-scale metabolic model of an organism or community that the file does not name: 10 reactions and 6 genes.
The model file names no subsystems; reactions are grouped by the subsystem or pathway that their identifiers have in BiGG, VMH, KEGG or MetaCyc, so a group may be only a fragment of its pathway.

1. 3  nucleotidase  guanosine 3  phosphate, EC 3.1.3.6
   Guanosine 3 phosphate + H2O <=> Guanosine + Phosphate  (cytosol)
   Genes: k141_5_264
   Rhea 27862, 27863; KEGG R02148; MetaNetX MNXR94936

2. Deoxycytidine kinase, EC 2.7.1.145, 2.7.1.213, 2.7.1.74
   ATP + Deoxycytidine => ADP + DCMP + H+  (cytosol)
   Genes: k141_65_32
   Rhea 46040, 46041; KEGG R01666; MetaNetX MNXR95433

3. Deoxyinosine kinase
   ATP + Deoxyinosine => ADP + DIMP C10H12N4O7P + H+  (cytosol)
   Genes: k141_13_38
   MetaNetX MNXR97464

4. NAD kinase  GTP, EC 2.7.1.23
   GTP + Nicotinamide adenine dinucleotide => GDP + H+ + Nicotinamide adenine dinucleotide phosphate  (cytosol)
   Genes: k141_34_15
   MetaNetX MNXR101883

5. NAD kinase  dATP, EC 2.7.1.23
   DATP + Nicotinamide adenine dinucleotide => DADP + H+ + Nicotinamide adenine dinucleotide phosphate  (cytosol)
   Genes: k141_34_15
   MetaNetX MNXR101884

6. NAD kinase  dGTP, EC 2.7.1.23
   DGTP + Nicotinamide adenine dinucleotide => DGDP + H+ + Nicotinamide adenine dinucleotide phosphate  (cytosol)
   Genes: k141_34_15
   MetaNetX MNXR101885

7. NAD kinase  dCTP, EC 2.7.1.23
   DCTP + Nicotinamide adenine dinucleotide => DCDP + H+ + Nicotinamide adenine dinucleotide phosphate  (cytosol)
   Genes: k141_34_15
   MetaNetX MNXR101886

8. NAD kinase  dTTP, EC 2.7.1.23
   DTTP + Nicotinamide adenine dinucleotide => DTDP + H+ + Nicotinamide adenine dinucleotide phosphate  (cytosol)
   Genes: k141_34_15
   MetaNetX MNXR101887

9. Phosphoribosylformylglycinamidine synthase, EC 6.3.5.3
   ATP + N2-Formyl-N1-(5-phospho-D-ribosyl)glycinamide + L-Glutamine + H2O => ADP + 2-(Formamido)-N1-(5-phospho-D-ribosyl)acetamidine + L-Glutamate + 2 H+ + Phosphate  (cytosol)
   Genes: k141_18_15
   Rhea 17129, 17130; MetaNetX MNXR138721

10. Phosphoribosylaminoimidazole synthetase, EC 6.3.3.1
   ATP + 2-(Formamido)-N1-(5-phospho-D-ribosyl)acetamidine => ADP + 5-amino-1-(5-phospho-D-ribosyl)imidazole + H+ + Phosphate  (cytosol)
   Genes: k141_18_18
   Rhea 23032, 23033; MetaNetX MNXR138720

Genes: k141_5_264, k141_65_32, k141_13_38, k141_34_15, k141_18_18, k141_18_15

Subsystem: Nucleotides and nucleic acids